Carnobacterium_maltaromaticum_S39_bc39_testmultiplegenomes (TheMEMOLab/SalmonMicrobialGenomeAtlas_SMGA): genome-scale metabolic model of Carnobacterium maltaromaticum
File Carnobacterium_maltaromaticum_S39_bc39_testmultiplegenomes.mat in the GitHub repository TheMEMOLab/SalmonMicrobialGenomeAtlas_SMGA.

The model has 1147 reactions, 1044 metabolites and 1209 genes. Metabolites by compartment: cytosol 920, extracellular space 124.
The model file names no subsystems; reactions are grouped by the subsystem or pathway that their identifiers have in BiGG, VMH, KEGG or MetaCyc, so a group may be only a fragment of its pathway.

Subsystems (reactions, genes):
- Reactions with no subsystem: 269, 351
- Transport: 137, 252
- Exchange/demand reaction: 121, 0
- Purine metabolism: 75, 81
- Pyrimidine metabolism: 63, 56
- Fatty acid biosynthesis: 37, 16
- Phenylalanine, tyrosine and tryptophan biosynthesis: 21, 32
- Glycine, serine and threonine metabolism: 19, 38
- Porphyrin and chlorophyll metabolism: 18, 7
- Lipopolysaccharide biosynthesis: 18, 2
- Glycolysis / Gluconeogenesis: 16, 66
- Cysteine and methionine metabolism: 15, 24
- Arginine and proline metabolism: 15, 38
- Alanine, aspartate and glutamate metabolism: 14, 27
- Galactose metabolism: 14, 34
- Ubiquinone and other terpenoid-quinone biosynthesis: 14, 15
- Pentose phosphate pathway: 14, 26
- Lysine biosynthesis: 13, 16
- Nicotinate and nicotinamide metabolism: 12, 16
- Amino sugar and nucleotide sugar metabolism: 12, 20
- Terpenoid backbone biosynthesis: 12, 23
- Pantothenate and CoA biosynthesis: 10, 12
- Valine, leucine and isoleucine biosynthesis: 10, 16
- One carbon pool by folate: 9, 12
- Citrate cycle (TCA cycle): 7, 15
- Streptomycin biosynthesis: 7, 15
- Methane metabolism: 7, 8
- Glycerophospholipid metabolism: 7, 23
- Peptidoglycan biosynthesis: 7, 9
- Exchange and demand reactions: 6, 0
- Vitamin B6 metabolism: 6, 8
- Pentose and glucuronate interconversions: 6, 12
- Starch and sucrose metabolism: 6, 16
- Propanoate metabolism: 6, 14
- Fatty acid elongation: 6, 2
- Inositol phosphate metabolism: 6, 10
- biotin biosynthesis I: 6, 4
- Glyoxylate and dicarboxylate metabolism: 5, 5
- Glutathione metabolism: 5, 9
- Pyruvate metabolism: 5, 9
- Folate biosynthesis: 5, 6
- Fructose and mannose metabolism: 5, 8
- Valine, leucine and isoleucine degradation: 4, 3
- Butanoate metabolism: 4, 7
- Nitrogen metabolism: 3, 4
- D-Glutamine and D-glutamate metabolism: 3, 5
- D-Alanine metabolism: 3, 9
- Glycerolipid metabolism: 3, 11
- Riboflavin metabolism: 2, 1
- Phenylalanine metabolism: 2, 10
- Taurine and hypotaurine metabolism: 2, 3
- Carbon fixation in photosynthetic organisms: 2, 4
- Biotin metabolism: 2, 1
- Lysine degradation: 2, 1
- long-chain fatty acid activation: 2, 2
- Lipoic acid metabolism: 2, 2
- superpathway of chorismate metabolism: 2, 6
- glycerol-3-phosphate to cytochrome bo oxidase electron transfer: 2, 4
- Lipid A-core biosynthesis (E. coli K-12): 2, 0
- (aminomethyl)phosphonate degradation: 1, 4
- iron reduction and absorption: 1, 0
- pyruvate fermentation to acetate and lactate I: 1, 10
- pyruvate fermentation to ethanol II: 1, 1
- Fatty Acid Degradation: 1, 2
- superoxide radicals degradation: 1, 1
- Thiamine metabolism: 1, 1
- pentose phosphate pathway (oxidative branch) I: 1, 3
- Carbon fixation pathways in prokaryotes: 1, 1
- glycerol degradation V: 1, 5
- Histidine metabolism: 1, 1
- superpathway of (Kdo)2-lipid A biosynthesis: 1, 1
- Tyrosine metabolism: 1, 1
- sedoheptulose bisphosphate bypass: 1, 1
- Synthesis and degradation of ketone bodies: 1, 2
- L-lysine biosynthesis I: 1, 1
- Benzoate degradation: 1, 2
- Tryptophan metabolism: 1, 0
- rubber biosynthesis: 1, 2
- poly(ribitol phosphate) wall teichoic acid biosynthesis I (B. subtilis): 1, 1
- Butirosin and neomycin biosynthesis: 1, 1
- formaldehyde oxidation II (glutathione-dependent): 1, 1
- Sulfur metabolism: 1, 3
- ophiobolin F biosynthesis: 1, 2
- 1,3-propanediol biosynthesis (engineered): 1, 1
- glycerol degradation I: 1, 2
- S-adenosyl-L-methionine cycle I: 1, 1
- Ascorbate and aldarate metabolism: 1, 1
- 9-decynoate biosynthesis: 1, 2
- enterobacterial common antigen biosynthesis: 1, 1
- L-ascorbate degradation I (bacterial, anaerobic): 1, 5
- ATP biosynthesis: 1, 8
- superpathway of methylglyoxal degradation: 1, 2
- aerobic respiration I (cytochrome c): 1, 8
- acetoin degradation: 1, 3
- heterolactic fermentation: 1, 5
- L-lysine degradation VII: 1, 0
- UDP-N-acetyl-beta-L-fucosamine biosynthesis: 1, 1
- methanogenesis from H2 and CO2: 1, 2

Biomass reaction GramNegativeBiomass auto biomass: 40.1102 ATP + 35.5403 H2O + 0.00280616 Thiamine diphosphate + 0.00280616 Nicotinamide adenine dinucleotide + 0.00280616 Fe2+ + 0.00280616 Iron (Fe3+) + 0.00280616 Nicotinamide adenine dinucleotide phosphate + 0.00280616 Reduced glutathione + 0.00280616 Coenzyme A + 0.0908319 UTP + 0.00280616 FMN + 0.00280616 Flavin adenine dinucleotide oxidized + 0.00280616 Pyridoxal 5'-phosphate + 0.127801 L-Methionine + 0.00280616 S-Adenosyl-L-methionine + 0.179456 L-Serine + 0.219088 L-Glutamate + 0.219088 L-Glutamine + 0.00280616 Protoheme + 0.135407 GTP + 0.200831 L-Aspartate + 0.427934 L-Alanine + 0.50987 Glycine + 0.00280616 UDP-N-acetyl-D-glucosamine + 0.285438 L-Lysine + 0.200831 L-Asparagine + 0.0841036 CTP + 0.00280616 Riboflavin + 0.246697 L-Arginine + 0.0472019 L-Tryptophan + 0.154519 L-Phenylalanine + 0.120677 L-Tyrosine + 0.0761465 L-Cysteine + 0.00280616 5,6,7,8-Tetrahydrofolate + 0.00280616 10-Formyltetrahydrofolate + 0.211073 L-Threonine + 0.00280616 Biotin + 0.375389 L-Leucine + 0.0210225 DATP + 0.0792636 L-Histidine + 0.352233 L-Valine + 0.00280616 5-Methyltetrahydrofolate + 0.184355 L-Proline + 0.00280616 Adenosylcobalamin + 0.011024 DGTP + 0.0210225 DTTP + 0.241799 L-Isoleucine + 0.011024 DCTP + 0.00280616 Siroheme + 0.0250106 Undecaprenyl diphosphate + 0.00280616 Manganese + 0.00280616 Zinc + 0.00280616 Putrescine + 0.00280616 Spermidine + 0.00280616 Potassium + 0.00280616 ACP + 0.00280616 Calcium + 0.00280616 Copper + 0.00280616 Magnesium + 0.00280616 Sulfate + 0.00280616 Chloride + 0.00280616 Co2+ + 0.00280616 Ubiquinone-8 + 0.00280616 Menaquinone 8 + 0.00280616 2-Demethylmenaquinone 8 + 0.0250106 Core oligosaccharide lipid A + 0.0311453 Phosphatidylglycerol (dioctadecanoyl, n-C18:0) + 0.0311453 Phosphatidylethanolamine (dioctadecanoyl, n-C18:0) + 0.0250106 PGP + 0.0311453 Cardiolipin (tetraoctadecanoyl, n-C18:0) + proteinsynth + dnarep + rnatrans => 40 ADP + 39.9972 Phosphate + 40 H+ + Biomass: total + 0.484611 Diphosphate + 0.00280616 5,6-Dimethylbenzimidazole + 0.00280616 Cobinamide + 0.00280616 Apoprotein + 0.0250106 PGPm1